Transport Inner Membrane in Salmonella enterica subsp. enterica serovar Typhimurium str. LT2 (part 1 of 2)
Subsystem of salmonella (danielhyduke/cobrapy), a genome-scale metabolic model of Salmonella enterica subsp. enterica serovar Typhimurium str. LT2. It holds 299 reactions and 196 genes.

- 1-2-Diacyl-sn-glycerol-didodecanoyl-n-C120 [periplasm] => 1-2-Diacyl-sn-glycerol-didodecanoyl-n-C120 [cytoplasm]. 1 2 diacylglycerol transport via flipping periplasm to cytoplasm n C120, no gene assigned.
- 1-2-Diacyl-sn-glycerol-ditetradecanoyl-n-C140 [periplasm] => 1-2-Diacyl-sn-glycerol-ditetradecanoyl-n-C140 [cytoplasm]. 1 2 diacylglycerol transport via flipping periplasm to cytoplasm n C140, no gene assigned.
- 1-2-Diacyl-sn-glycerol-ditetradec-7-enoyl-n-C141 [periplasm] => 1-2-Diacyl-sn-glycerol-ditetradec-7-enoyl-n-C141 [cytoplasm]. 1 2 diacylglycerol transport via flipping periplasm to cytoplasm n C141, no gene assigned.
- 1-2-Diacyl-sn-glycerol-dihexadecanoyl-n-C160 [periplasm] => 1-2-Diacyl-sn-glycerol-dihexadecanoyl-n-C160 [cytoplasm]. 1 2 diacylglycerol transport via flipping periplasm to cytoplasm n C160, no gene assigned.
- 1-2-Diacyl-sn-glycerol-dihexadec-9-enoyl-n-C161 [periplasm] => 1-2-Diacyl-sn-glycerol-dihexadec-9-enoyl-n-C161 [cytoplasm]. 1 2 diacylglycerol transport via flipping periplasm to cytoplasm n C161, no gene assigned.
- 1-2-Diacyl-sn-glycerol-dioctadecanoyl-n-C180 [periplasm] => 1-2-Diacyl-sn-glycerol-dioctadecanoyl-n-C180 [cytoplasm]. 1 2 diacylglycerol transport via flipping periplasm to cytoplasm n C180, no gene assigned.
- 1-2-Diacyl-sn-glycerol-dioctadec-11-enoyl-n-C181 [periplasm] => 1-2-Diacyl-sn-glycerol-dioctadec-11-enoyl-n-C181 [cytoplasm]. 1 2 diacylglycerol transport via flipping periplasm to cytoplasm n C181, no gene assigned.
- R-Propane-1-2-diol [periplasm] <=> R-Propane-1-2-diol [cytoplasm]. R Propane 1 2 diol facilitated transport periplasm, encoded by pduF [STM2037].
- S-Propane-1-2-diol [periplasm] <=> S-Propane-1-2-diol [cytoplasm]. S Propane 1 2 diol facilitated transport periplasm, encoded by pduF [STM2037].
- S-Propane-1-2-diol [periplasm] <=> S-Propane-1-2-diol [cytoplasm]. S Propane 1 2 diol facilitated transport 2 periplasm, encoded by pduF [STM2037].
- 1-4-alpha-D-glucan [periplasm] + ATP [cytoplasm] + H2O [cytoplasm] => 1-4-alpha-D-glucan [cytoplasm] + ADP [cytoplasm] + H [cytoplasm] + Phosphate [cytoplasm]. 1 4 alpha D glucan transport via ABC system periplasm, encoded by malE [STM4229] and malF [STM4228] and malG [STM4227] and malK [STM4230].
- H [periplasm] + 2-3-diaminopropionate [periplasm] => 2-3-diaminopropionate [cytoplasm] + H [cytoplasm]. 2 3 diaminopropionate transport in via proton symport, no gene assigned.
- 2-dodecanoyl-sn-glycerol-3-phosphate [periplasm] => 2-dodecanoyl-sn-glycerol-3-phosphate [cytoplasm]. 2 Acyl sn glycero 3 phosphatidate n C120 transporter via facilitated diffusion periplasm, encoded by ygeD [STM3009].
- 2-tetradecanoyl-sn-glycerol-3-phosphate [periplasm] => 2-tetradecanoyl-sn-glycerol-3-phosphate [cytoplasm]. 2 Acyl sn glycero 3 phosphatidate n C140 transporter via facilitated diffusion periplasm, encoded by ygeD [STM3009].
- 2-tetradec-7-enoyl-sn-glycerol-3-phosphate [periplasm] => 2-tetradec-7-enoyl-sn-glycerol-3-phosphate [cytoplasm]. 2 Acyl sn glycero 3 phosphatidate n C141 transporter via facilitated diffusion periplasm, encoded by ygeD [STM3009].
- 2-hexadecanoyl-sn-glycerol-3-phosphate [periplasm] => 2-hexadecanoyl-sn-glycerol-3-phosphate [cytoplasm]. 2 Acyl sn glycero 3 phosphatidate n C160 transporter via facilitated diffusion periplasm, encoded by ygeD [STM3009].
- 2-hexadec-9-enoyl-sn-glycerol-3-phosphate [periplasm] => 2-hexadec-9-enoyl-sn-glycerol-3-phosphate [cytoplasm]. 2 Acyl sn glycero 3 phosphatidate n C161 transporter via facilitated diffusion periplasm, encoded by ygeD [STM3009].
- 2-octadecanoyl-sn-glycerol-3-phosphate [periplasm] => 2-octadecanoyl-sn-glycerol-3-phosphate [cytoplasm]. 2 Acyl sn glycero 3 phosphatidate n C180 transporter via facilitated diffusion periplasm, encoded by ygeD [STM3009].
- 2-octadec-11-enoyl-sn-glycerol-3-phosphate [periplasm] => 2-octadec-11-enoyl-sn-glycerol-3-phosphate [cytoplasm]. 2 Acyl sn glycero 3 phosphatidate n C181 transporter via facilitated diffusion periplasm, encoded by ygeD [STM3009].
- 2-Acyl-sn-glycero-3-phosphoethanolamine-n-C120 [periplasm] => 2-Acyl-sn-glycero-3-phosphoethanolamine-n-C120 [cytoplasm]. 2 Acyl sn glycero 3 phosphoethanolamine n C120 transporter via facilitated diffusion periplasm, encoded by ygeD [STM3009].
- 2-Acyl-sn-glycero-3-phosphoethanolamine-n-C140 [periplasm] => 2-Acyl-sn-glycero-3-phosphoethanolamine-n-C140 [cytoplasm]. 2 Acyl sn glycero 3 phosphoethanolamine n C140 transporter via facilitated diffusion periplasm, encoded by ygeD [STM3009].
- 2-Acyl-sn-glycero-3-phosphoethanolamine-n-C141 [periplasm] => 2-Acyl-sn-glycero-3-phosphoethanolamine-n-C141 [cytoplasm]. 2 Acyl sn glycero 3 phosphoethanolamine n C141 transporter via facilitated diffusion periplasm, encoded by ygeD [STM3009].
- 2-Acyl-sn-glycero-3-phosphoethanolamine-n-C160 [periplasm] => 2-Acyl-sn-glycero-3-phosphoethanolamine-n-C160 [cytoplasm]. 2 Acyl sn glycero 3 phosphoethanolamine n C160 transporter via facilitated diffusion periplasm, encoded by ygeD [STM3009].
- 2-Acyl-sn-glycero-3-phosphoethanolamine-n-C161 [periplasm] => 2-Acyl-sn-glycero-3-phosphoethanolamine-n-C161 [cytoplasm]. 2 Acyl sn glycero 3 phosphoethanolamine n C161 transporter via facilitated diffusion periplasm, encoded by ygeD [STM3009].
- 2-Acyl-sn-glycero-3-phosphoethanolamine-n-C180 [periplasm] => 2-Acyl-sn-glycero-3-phosphoethanolamine-n-C180 [cytoplasm]. 2 Acyl sn glycero 3 phosphoethanolamine n C180 transporter via facilitated diffusion periplasm, encoded by ygeD [STM3009].
- 2-Acyl-sn-glycero-3-phosphoethanolamine-n-C181 [periplasm] => 2-Acyl-sn-glycero-3-phosphoethanolamine-n-C181 [cytoplasm]. 2 Acyl sn glycero 3 phosphoethanolamine n C181 transporter via facilitated diffusion periplasm, encoded by ygeD [STM3009].
- 2-Acyl-sn-glycero-3-phosphoglycerol-n-C120 [periplasm] => 2-Acyl-sn-glycero-3-phosphoglycerol-n-C120 [cytoplasm]. 2 Acyl sn glycero 3 phosphoglycerol n C120 transporter via facilitated diffusion periplasm, encoded by ygeD [STM3009].
- 2-Acyl-sn-glycero-3-phosphoglycerol-n-C140 [periplasm] => 2-Acyl-sn-glycero-3-phosphoglycerol-n-C140 [cytoplasm]. 2 Acyl sn glycero 3 phosphoglycerol n C140 transporter via facilitated diffusion periplasm, encoded by ygeD [STM3009].
- 2-Acyl-sn-glycero-3-phosphoglycerol-n-C141 [periplasm] => 2-Acyl-sn-glycero-3-phosphoglycerol-n-C141 [cytoplasm]. 2 Acyl sn glycero 3 phosphoglycerol n C141 transporter via facilitated diffusion periplasm, encoded by ygeD [STM3009].
- 2-Acyl-sn-glycero-3-phosphoglycerol-n-C160 [periplasm] => 2-Acyl-sn-glycero-3-phosphoglycerol-n-C160 [cytoplasm]. 2 Acyl sn glycero 3 phosphoglycerol n C160 transporter via facilitated diffusion periplasm, encoded by ygeD [STM3009].
- 2-Acyl-sn-glycero-3-phosphoglycerol-n-C161 [periplasm] => 2-Acyl-sn-glycero-3-phosphoglycerol-n-C161 [cytoplasm]. 2 Acyl sn glycero 3 phosphoglycerol n C161 transporter via facilitated diffusion periplasm, encoded by ygeD [STM3009].
- 2-Acyl-sn-glycero-3-phosphoglycerol-n-C180 [periplasm] => 2-Acyl-sn-glycero-3-phosphoglycerol-n-C180 [cytoplasm]. 2 Acyl sn glycero 3 phosphoglycerol n C180 transporter via facilitated diffusion periplasm, encoded by ygeD [STM3009].
- 2-Acyl-sn-glycero-3-phosphoglycerol-n-C181 [periplasm] => 2-Acyl-sn-glycero-3-phosphoglycerol-n-C181 [cytoplasm]. 2 Acyl sn glycero 3 phosphoglycerol n C181 transporter via facilitated diffusion periplasm, encoded by ygeD [STM3009].
- 5-Dehydro-D-gluconate [periplasm] + H [periplasm] <=> 5-Dehydro-D-gluconate [cytoplasm] + H [cytoplasm]. 5 Dehydro D gluconate transport via proton symport reversible periplasm, encoded by idnT [STM4482].
- 4-Aminobutanoate [periplasm] + H [periplasm] => H [cytoplasm] + 4-Aminobutanoate [cytoplasm]. 4 aminobutyrate transport in via proton symport periplasm, encoded by gabP [STM2793].
- Acetaldehyde [periplasm] <=> Acetaldehyde [cytoplasm]. acetaldehyde reversible transport periplasm, spontaneous (no gene).
- N-Acetylneuraminate [periplasm] + H [periplasm] => N-Acetylneuraminate [cytoplasm] + H [cytoplasm]. N acetylneuraminate proton symport periplasm, encoded by nanT [STM3338].
- O-Acetyl-L-serine [cytoplasm] => O-Acetyl-L-serine [periplasm]. O Acetyl L serine export via facilitated transport, encoded by yfiK [STM2645] or ydeD [STM1517].
- Acetate [periplasm] + H [periplasm] <=> Acetate [cytoplasm] + H [cytoplasm]. acetate reversible transport via proton symport periplasm, no gene assigned.
- Acetate [periplasm] + Sodium [periplasm] => Acetate [cytoplasm] + Sodium [cytoplasm]. NaAcetate symport periplasm, encoded by yjcG [STM4273].
- Adenine [periplasm] + H [periplasm] <=> Adenine [cytoplasm] + H [cytoplasm]. adenine transport via proton symport reversible  periplasm, encoded by yicE [STM3747].
- H [periplasm] + Adenosine [periplasm] => Adenosine [cytoplasm] + H [cytoplasm]. adenosine transport in via proton symport periplasm, encoded by nupG [STM3113] or nupC [STM2409].
- H [periplasm] + Adenosine [periplasm] <=> Adenosine [cytoplasm] + H [cytoplasm]. adenosine transport in via proton symport reversible periplasm, encoded by xapB [STM2421].
- Adenosylcobalamin [periplasm] + ATP [cytoplasm] + H2O [cytoplasm] => Adenosylcobalamin [cytoplasm] + ADP [cytoplasm] + Phosphate [cytoplasm] + H [cytoplasm]. Adenosylcobalamin transport via ABC system periplasm, encoded by btuC [STM1340] and btuD [STM1342] and btuF [STM0206].
- H [periplasm] + 2-Oxoglutarate [periplasm] <=> 2-Oxoglutarate [cytoplasm] + H [cytoplasm]. 2 oxoglutarate reversible transport via symport periplasm, encoded by kgtP [STM2654].
- D-Alanyl-D-alanine [periplasm] + ATP [cytoplasm] + H2O [cytoplasm] => D-Alanyl-D-alanine [cytoplasm] + ADP [cytoplasm] + Phosphate [cytoplasm] + H [cytoplasm]. D alanyl D alanine DalaDala transport via ABC system periplasm, encoded by dppA [STM3630] and dppB [STM3629] and dppC [STM3628] and dppD [STM3627] and dppF [STM3626].
- L-Alanine [periplasm] + H2O [cytoplasm] + ATP [cytoplasm] => L-Alanine [cytoplasm] + Phosphate [cytoplasm] + ADP [cytoplasm] + H [cytoplasm]. L alanine transport via ABC system periplasm, encoded by livF [STM3560] and livG [STM3561] and livH [STM3563] and livJ [STM3567] and livM [STM3562].
- H [periplasm] + L-Alanine [periplasm] => L-Alanine [cytoplasm] + H [cytoplasm]. L alanine transport in via proton symport periplasm, encoded by cycA [STM4398].
- Sodium [periplasm] + L-Alanine [periplasm] => L-Alanine [cytoplasm] + Sodium [cytoplasm]. L alanine transport in via sodium symport periplasm, encoded by yaaJ [STM0006].
- H [periplasm] + Allantoin [periplasm] <=> Allantoin [cytoplasm] + H [cytoplasm]. allantoin transport in via proton symport periplasm, encoded by allP [STM0522].
- ATP [cytoplasm] + H2O [cytoplasm] + Aerobactin [periplasm] => Aerobactin [cytoplasm] + Phosphate [cytoplasm] + ADP [cytoplasm] + H [cytoplasm]. aerobactin transport via ABC system periplasm, encoded by fhuB [STM0194] and fhuC [STM0192] and fhuD [STM0193].
- ATP [cytoplasm] + L-Asparagine [periplasm] + H2O [cytoplasm] => L-Asparagine [cytoplasm] + ADP [cytoplasm] + H [cytoplasm] + Phosphate [cytoplasm]. L asparagine transport via ABC system periplasm, no gene assigned.
- L-Asparagine [periplasm] + H [periplasm] <=> L-Asparagine [cytoplasm] + H [cytoplasm]. L asparagine reversible transport via proton symport periplasm, encoded by ansP [STM1584].
- ATP [cytoplasm] + L-Aspartate [periplasm] + H2O [cytoplasm] => L-Aspartate [cytoplasm] + Phosphate [cytoplasm] + ADP [cytoplasm] + H [cytoplasm]. L aspartate transport via ABC system periplasm (EC 3.6.3.21), encoded by gltI [STM0665] and gltJ [STM0664] and gltK [STM0663] and gltL [STM0662].
- L-Aspartate [periplasm] + 2 H [periplasm] => L-Aspartate [cytoplasm] + 2 H [cytoplasm]. Aspartate transport via proton symport 2 H  periplasm, encoded by dctA [STM3614].
- L-Aspartate [periplasm] + H [periplasm] => H [cytoplasm] + L-Aspartate [cytoplasm]. L aspartate transport in via proton symport periplasm, encoded by gltP [STM4283].
- beta-Alanine [periplasm] + H [periplasm] => beta-Alanine [cytoplasm] + H [cytoplasm]. beta alanine transport in via proton symport periplasm, encoded by cycA [STM4398].
- Cobinamide [periplasm] + ATP [cytoplasm] + H2O [cytoplasm] => ADP [cytoplasm] + Cobinamide [cytoplasm] + Phosphate [cytoplasm] + H [cytoplasm]. Cobinamide transport via ABC system uptake periplasm (EC 3.6.3.33), encoded by btuC [STM1340] and btuD [STM1342] and btuF [STM0206].
- Cob-I-alamin [periplasm] + H2O [cytoplasm] + ATP [cytoplasm] => Cob-I-alamin [cytoplasm] + H [cytoplasm] + ADP [cytoplasm] + Phosphate [cytoplasm]. Cob 1 alamin transport via ABC system periplasm (EC 3.6.3.33), encoded by btuC [STM1340] and btuD [STM1342] and btuF [STM0206].
- ATP [cytoplasm] + Cys-Gly [periplasm] + H2O [cytoplasm] => Cys-Gly [cytoplasm] + ADP [cytoplasm] + H [cytoplasm] + Phosphate [cytoplasm]. L Cysteinylglycine Cys Gly transport via ABC system periplasm, encoded by dppA [STM3630] and dppB [STM3629] and dppC [STM3628] and dppD [STM3627] and dppF [STM3626].
- ATP [cytoplasm] + Choline [periplasm] + H2O [cytoplasm] => Choline [cytoplasm] + Phosphate [cytoplasm] + ADP [cytoplasm] + H [cytoplasm]. choline transport via ABC system periplasm, encoded by yehW [STM2162] and yehX [STM2163] and yehY [STM2164] and yehZ [STM2165].
- CO2 [periplasm] <=> CO2 [cytoplasm]. CO2 transporter via diffusion periplasm, spontaneous (no gene).
- coprogen [periplasm] + ATP [cytoplasm] + H2O [cytoplasm] => coprogen [cytoplasm] + Phosphate [cytoplasm] + ADP [cytoplasm] + H [cytoplasm]. coprogen transport via ABC system periplasm, encoded by fhuB [STM0194] and fhuC [STM0192] and fhuD [STM0193].
- ATP [cytoplasm] + L-Carnitine [periplasm] + H2O [cytoplasm] => ADP [cytoplasm] + L-Carnitine [cytoplasm] + Phosphate [cytoplasm] + H [cytoplasm]. L carnitine transport via ABC system periplasm, encoded by proV [STM2809] and proW [STM2810] and proX [STM2811].
- L-Carnitine [periplasm] + H [periplasm] <=> L-Carnitine [cytoplasm] + H [cytoplasm]. L carnitine outward transport H antiport, encoded by proP [STM4290].
- gamma-butyrobetaine [cytoplasm] + L-Carnitine [periplasm] => L-Carnitine [cytoplasm] + gamma-butyrobetaine [periplasm]. Carnitinebutyrobetaine antiporter periplasm, encoded by caiT [STM0074].
- ATP [cytoplasm] + crotonobetaine [periplasm] + H2O [cytoplasm] => crotonobetaine [cytoplasm] + ADP [cytoplasm] + Phosphate [cytoplasm] + H [cytoplasm]. crotonobetaine transport via ABC system periplasm, encoded by proV [STM2809] and proW [STM2810] and proX [STM2811].
- H [periplasm] + crotonobetaine [periplasm] <=> crotonobetaine [cytoplasm] + H [cytoplasm]. cronobetaine outward transport H antiport, encoded by proP [STM4290].
- ATP [cytoplasm] + L-Cystine [periplasm] + H2O [cytoplasm] => L-Cystine [cytoplasm] + ADP [cytoplasm] + H [cytoplasm] + Phosphate [cytoplasm]. L cystine uptake via ABC system periplasm (EC 3.6.3.21), no gene assigned.
- Cytidine [periplasm] + H [periplasm] => H [cytoplasm] + Cytidine [cytoplasm]. cytidine transport in via proton symport periplasm, encoded by nupG [STM3113] or nupC [STM2409].
- H [periplasm] + Cytidine [periplasm] <=> Cytidine [cytoplasm] + H [cytoplasm]. cytidine transport in via proton symport reversible periplasm, encoded by xapB [STM2421].
- Deoxyadenosine [periplasm] + H [periplasm] => Deoxyadenosine [cytoplasm] + H [cytoplasm]. deoxyadenosine transport in via proton symport periplasm, encoded by nupC [STM2409] or nupG [STM3113].
- D-Alanine [periplasm] + H [periplasm] => D-Alanine [cytoplasm] + H [cytoplasm]. D alanine transport in via proton symport periplasm, encoded by cycA [STM4398].
- ATP [cytoplasm] + meso-2-6-Diaminoheptanedioate [periplasm] + H2O [cytoplasm] => meso-2-6-Diaminoheptanedioate [cytoplasm] + H [cytoplasm] + ADP [cytoplasm] + Phosphate [cytoplasm]. M diaminopimelic acid ABC transport periplasm, encoded by fliY [STM1954].
- Deoxycytidine [periplasm] + H [periplasm] => H [cytoplasm] + Deoxycytidine [cytoplasm]. deoxycytidine transport in via proton symport periplasm, encoded by nupG [STM3113] or nupC [STM2409].
- Deoxyguanosine [periplasm] + H [periplasm] => Deoxyguanosine [cytoplasm] + H [cytoplasm]. deoxyguanosine transport in via proton symport periplasm, encoded by nupG [STM3113].
- Dihydroxyacetone [periplasm] <=> Dihydroxyacetone [cytoplasm]. Dihydroxyacetone transport via facilitated diffusion periplasm, no gene assigned.
- Deoxyinosine [periplasm] + H [periplasm] => Deoxyinosine [cytoplasm] + H [cytoplasm]. deoxyinosine transport in via proton symport periplasm, encoded by nupG [STM3113].
- H [periplasm] + D-Serine [periplasm] => D-Serine [cytoplasm] + H [cytoplasm]. D serine transport in via proton symport periplasm, encoded by cycA [STM4398].
- Deoxyuridine [periplasm] + H [periplasm] => Deoxyuridine [cytoplasm] + H [cytoplasm]. deoxyuridine transport in via proton symport periplasm, encoded by nupC [STM2409] or nupG [STM3113].
- D-Lactate [periplasm] + H [periplasm] <=> H [cytoplasm] + D-Lactate [cytoplasm]. D lactate transport via proton symport periplasm, encoded by lldP [STM3692].
- Ethanolamine [periplasm] + H [periplasm] => Ethanolamine [cytoplasm] + H [cytoplasm]. ethanolamine transport in via proton symport, encoded by eutH [STM2460].
- H [periplasm] + Ethanol [periplasm] <=> Ethanol [cytoplasm] + H [cytoplasm]. ethanol reversible transport via proton symport periplasm, no gene assigned.
- D-Fructose-6-phosphate [periplasm] + 2 Phosphate [cytoplasm] => 2 Phosphate [periplasm] + D-Fructose-6-phosphate [cytoplasm]. Fructose 6 phosphate transport via phosphate antiport periplasm, encoded by uhpT [STM3787].
- Formaldehyde [periplasm] <=> Formaldehyde [cytoplasm]. formaldehyde transport via diffusion periplasm, spontaneous (no gene).
- Enterochelin [cytoplasm] + H [periplasm] => Enterochelin [periplasm] + H [cytoplasm]. enterochelin transport secretion, encoded by ybdA [STM0593].
- L-Fucose [periplasm] + H [periplasm] <=> H [cytoplasm] + L-Fucose [cytoplasm]. L fucose transport via proton symport periplasm, encoded by fucP [STM2975].
- Fumarate [periplasm] + 2 H [periplasm] => 2 H [cytoplasm] + Fumarate [cytoplasm]. Fumarate transport via proton symport 2 H  periplasm, encoded by dctA [STM3614].
- Fumarate [periplasm] + Succinate [cytoplasm] <=> Succinate [periplasm] + Fumarate [cytoplasm]. succinatefumarate antiporter periplasm, encoded by dcuB [STM4301] or dcuC [STM0627] or dcuA [STM4325] or STM3599.
- 2 H [periplasm] + Succinate [periplasm] => 2 H [cytoplasm] + Succinate [cytoplasm]. succinate transport via proton symport 2 H  periplasm, encoded by dctA [STM3614].
- Citrate [periplasm] + Succinate [cytoplasm] => Citrate [cytoplasm] + Succinate [periplasm]. Citrate transport via succinate antiport periplasm, encoded by citT [STM0618].
- 3 H [periplasm] + Succinate [periplasm] => Succinate [cytoplasm] + 3 H [cytoplasm]. Succintate transport via proton symport 3 H  periplasm, encoded by dcuB [STM4301] or dcuA [STM4325] or STM3599.
- Succinate [cytoplasm] + H [periplasm] => Succinate [periplasm] + H [cytoplasm]. succinate transport out via proton antiport periplasm, no gene assigned.
- ATP [cytoplasm] + sn-Glycero-3-phosphocholine [periplasm] + H2O [cytoplasm] => Phosphate [cytoplasm] + ADP [cytoplasm] + sn-Glycero-3-phosphocholine [cytoplasm] + H [cytoplasm]. sn glycerol 3 phosphocholine transport via ABC system periplasm, encoded by ugpA [STM3556] and ugpB [STM3557] and ugpC [STM3554] and ugpE [STM3555].
- sn-Glycero-3-phosphoethanolamine [periplasm] + ATP [cytoplasm] + H2O [cytoplasm] => ADP [cytoplasm] + H [cytoplasm] + sn-Glycero-3-phosphoethanolamine [cytoplasm] + Phosphate [cytoplasm]. sn glycerol 3 phosphoethanolamine transport via ABC system periplasm, encoded by ugpA [STM3556] and ugpB [STM3557] and ugpC [STM3554] and ugpE [STM3555].
- Glycerophosphoglycerol [periplasm] + ATP [cytoplasm] + H2O [cytoplasm] => ADP [cytoplasm] + Phosphate [cytoplasm] + Glycerophosphoglycerol [cytoplasm] + H [cytoplasm]. sn glycerol 3 phosphoglycerol transport via ABC system periplasm, encoded by ugpA [STM3556] and ugpB [STM3557] and ugpC [STM3554] and ugpE [STM3555].
- sn-Glycero-3-phospho-1-inositol [periplasm] + ATP [cytoplasm] + H2O [cytoplasm] => sn-Glycero-3-phospho-1-inositol [cytoplasm] + ADP [cytoplasm] + Phosphate [cytoplasm] + H [cytoplasm]. sn glycerol 3 phosphoethanolamine transport via ABC system periplasm, encoded by ugpA [STM3556] and ugpB [STM3557] and ugpC [STM3554] and ugpE [STM3555].
- ATP [cytoplasm] + Glycerophosphoserine [periplasm] + H2O [cytoplasm] => Glycerophosphoserine [cytoplasm] + ADP [cytoplasm] + Phosphate [cytoplasm] + H [cytoplasm]. sn glycerol 3 phosphoserine transport via ABC system periplasm, encoded by ugpA [STM3556] and ugpB [STM3557] and ugpC [STM3554] and ugpE [STM3555].
- 2 Phosphate [cytoplasm] + D-Glucose-6-phosphate [periplasm] => D-Glucose-6-phosphate [cytoplasm] + 2 Phosphate [periplasm]. Glucose 6 phosphate transport via phosphate antiport periplasm, encoded by uhpT [STM3787].
- D-Galactonate [periplasm] + H [periplasm] => D-Galactonate [cytoplasm] + H [cytoplasm]. D galactonate transport via proton symport periplasm, encoded by dgoT [STM3827].
- D-Galactarate [periplasm] + H [periplasm] <=> D-Galactarate [cytoplasm] + H [cytoplasm]. D galactarte transport via proton symport reversible periplasm, encoded by gudT [STM2962].
- D-Galacturonate [periplasm] + H [periplasm] <=> D-Galacturonate [cytoplasm] + H [cytoplasm]. D galacturonate transport via proton symport reversible periplasm, encoded by STM3134.
- ATP [cytoplasm] + D-Galactose [periplasm] + H2O [cytoplasm] => D-Galactose [cytoplasm] + ADP [cytoplasm] + Phosphate [cytoplasm] + H [cytoplasm]. D galactose transport via ABC system periplasm (EC 3.6.3.17), encoded by mglA [STM2189] and mglB [STM2190] and mglC [STM2188].
- D-Galactose [periplasm] + H [periplasm] => D-Galactose [cytoplasm] + H [cytoplasm]. D galactose transport in via proton symport periplasm, encoded by galP [STM3091].
- D-Glucosamine-6-phosphate [periplasm] + 2 Phosphate [cytoplasm] => D-Glucosamine-6-phosphate [cytoplasm] + 2 Phosphate [periplasm]. D Glucosamine 6 phosphate transport via phosphate antiport periplasm, encoded by uhpT [STM3787].
- H [periplasm] + D-Gluconate [periplasm] <=> D-Gluconate [cytoplasm] + H [cytoplasm]. D gluconate transport via proton symport reversible periplasm, encoded by gntT [STM3512] or idnT [STM4482] or gntU [STM3541].
- H [periplasm] + D-Glucarate [periplasm] <=> D-Glucarate [cytoplasm] + H [cytoplasm]. D glucarate transport via proton symport reversible periplasm, encoded by gudT [STM2962].
- H [periplasm] + D-Glucuronate [periplasm] <=> D-Glucuronate [cytoplasm] + H [cytoplasm]. D glucuronate transport via proton symport reversible periplasm, encoded by STM3134 or kdgT [STM0161].
- ATP [cytoplasm] + D-Glucose [periplasm] + H2O [cytoplasm] => D-Glucose [cytoplasm] + ADP [cytoplasm] + Phosphate [cytoplasm] + H [cytoplasm]. D glucose transport via ABC system periplasm (EC 3.6.3.17), encoded by mglA [STM2189] and mglB [STM2190] and mglC [STM2188].
- D-Glucose [periplasm] + H [periplasm] => D-Glucose [cytoplasm] + H [cytoplasm]. D glucose transport in via proton symport periplasm, encoded by galP [STM3091].
- L-Glutamine [periplasm] + ATP [cytoplasm] + H2O [cytoplasm] => ADP [cytoplasm] + L-Glutamine [cytoplasm] + Phosphate [cytoplasm] + H [cytoplasm]. L glutamine transport via ABC system periplasm (EC 3.6.3.21), encoded by glnH [STM0830] and glnP [STM0829] and glnQ [STM0828].
- ATP [cytoplasm] + L-Glutamate [periplasm] + H2O [cytoplasm] => L-Glutamate [cytoplasm] + ADP [cytoplasm] + H [cytoplasm] + Phosphate [cytoplasm]. L glutamate transport via ABC system periplasm (EC 3.6.3.21), encoded by gltI [STM0665] and gltJ [STM0664] and gltK [STM0663] and gltL [STM0662].
- L-Glutamate [periplasm] + H [periplasm] <=> H [cytoplasm] + L-Glutamate [cytoplasm]. L glutamate transport via proton symport reversible periplasm, encoded by gltP [STM4283].
- L-Glutamate [periplasm] + Sodium [periplasm] => Sodium [cytoplasm] + L-Glutamate [cytoplasm]. Naglutamate symport periplasm, encoded by gltS [STM3746].
- D-Glyceraldehyde [periplasm] <=> D-Glyceraldehyde [cytoplasm]. Glyceraldehyde facilitated diffusion periplasm, encoded by glpF [STM4087].
- Glycine-betaine [periplasm] + ATP [cytoplasm] + H2O [cytoplasm] => Glycine-betaine [cytoplasm] + ADP [cytoplasm] + Phosphate [cytoplasm] + H [cytoplasm]. Glycine betaine transport via ABC system periplasm, encoded by yehW [STM2162] and yehX [STM2163] and yehY [STM2164] and yehZ [STM2165].
- ATP [cytoplasm] + Glycerol-3-phosphate [periplasm] + H2O [cytoplasm] => ADP [cytoplasm] + Phosphate [cytoplasm] + Glycerol-3-phosphate [cytoplasm] + H [cytoplasm]. sn Glycerol 3 phosphate transport via ABC system periplasm (EC 3.6.3.20), encoded by ugpA [STM3556] and ugpB [STM3557] and ugpC [STM3554] and ugpE [STM3555].
- Glycerol-3-phosphate [periplasm] + Phosphate [cytoplasm] => Phosphate [periplasm] + Glycerol-3-phosphate [cytoplasm]. Glycerol 3 phosphate phosphate antiporter periplasm, encoded by glpT [STM2283].
- R-Glycerate [periplasm] + H [periplasm] <=> H [cytoplasm] + R-Glycerate [cytoplasm]. D glycerate transport via proton symport reversible periplasm, encoded by gudT [STM2962].
- Glycolate [periplasm] + H [periplasm] <=> Glycolate [cytoplasm] + H [cytoplasm]. glycolate transport via proton symport reversible periplasm, encoded by lldP [STM3692].
- Glycolate [periplasm] + Sodium [periplasm] => Sodium [cytoplasm] + Glycolate [cytoplasm]. glycolate transport via sodium symport periplasm, encoded by yjcG [STM4273].
- Glycerol [cytoplasm] <=> Glycerol [periplasm]. glycerol transport via channel periplasm, encoded by glpF [STM4087] (can also be spontaneous).
- Glycine [periplasm] + H [periplasm] => Glycine [cytoplasm] + H [cytoplasm]. glycine transport in via proton symport periplasm, encoded by cycA [STM4398].
- H [periplasm] + Guanosine [periplasm] => Guanosine [cytoplasm] + H [cytoplasm]. guanosine transport in via proton symport periplasm, encoded by nupG [STM3113].
- H [periplasm] + Guanine [periplasm] => Guanine [cytoplasm] + H [cytoplasm]. guanine transport in via proton symport periplasm, encoded by yicE [STM3747].
- Guanine [periplasm] <=> Guanine [cytoplasm]. Guanine transport via diffusion periplasm, no gene assigned.
- H2O [periplasm] <=> H2O [cytoplasm]. H2O transport via diffusion periplasm, spontaneous (no gene).
- Hydrogen-sulfide [cytoplasm] => Hydrogen-sulfide [periplasm]. h2s transport periplasm, spontaneous (no gene).
- H2 [periplasm] <=> H2 [cytoplasm]. hydrogen transport diffusion periplasm, spontaneous (no gene).
- L-Histidine [periplasm] + ATP [cytoplasm] + H2O [cytoplasm] => ADP [cytoplasm] + Phosphate [cytoplasm] + L-Histidine [cytoplasm] + H [cytoplasm]. L histidine transport via ABC system periplasm (EC 3.6.3.21), encoded by hisJ [STM2354] and hisM [STM2352] and hisP [STM2351] and hisQ [STM2353].
- L-Histidine [periplasm] + H [periplasm] <=> L-Histidine [cytoplasm] + H [cytoplasm]. L histidine reversible transport via proton symport periplasm, encoded by aroP [STM0150].
- L-Homoserine [cytoplasm] + H [periplasm] => L-Homoserine [periplasm] + H [cytoplasm]. L homoserineserine efflux via proton symport, encoded by ybiF [STM0832] or rthB [STM3960].
- Hypoxanthine [periplasm] <=> Hypoxanthine [cytoplasm]. Hypoxanthine transport periplasm, no gene assigned.
- H [periplasm] + L-Idonate [periplasm] <=> L-Idonate [cytoplasm] + H [cytoplasm]. L idonate transport via proton symport reversible periplasm (EC 3.6.3), encoded by idnT [STM4482].
- ATP [cytoplasm] + H2O [cytoplasm] + L-Isoleucine [periplasm] => L-Isoleucine [cytoplasm] + H [cytoplasm] + ADP [cytoplasm] + Phosphate [cytoplasm]. L isoleucine transport via ABC system periplasm, encoded by livF [STM3560] and livG [STM3561] and livH [STM3563] and livJ [STM3567] and livM [STM3562].
- L-Isoleucine [periplasm] + H [periplasm] <=> L-Isoleucine [cytoplasm] + H [cytoplasm]. L isoleucine reversible transport via proton symport periplasm, encoded by brnQ [STM0399].
- Inosine [periplasm] + H [periplasm] => Inosine [cytoplasm] + H [cytoplasm]. inosine transport in via proton symport periplasm, encoded by nupG [STM3113].
- Inosine [periplasm] + H [periplasm] <=> Inosine [cytoplasm] + H [cytoplasm]. inosine transport in via proton symport reversible periplasm, encoded by xapB [STM2421].
- KDO-2-lipid-IV-A [cytoplasm] + H2O [cytoplasm] + ATP [cytoplasm] => Phosphate [cytoplasm] + H [cytoplasm] + ADP [cytoplasm] + KDO-2-lipid-IV-A [periplasm]. KDO 2 lipid IV A transport via ABC system periplasm, encoded by msbA [STM0984].
- L-Leucine [periplasm] + ATP [cytoplasm] + H2O [cytoplasm] => ADP [cytoplasm] + L-Leucine [cytoplasm] + Phosphate [cytoplasm] + H [cytoplasm]. L leucine transport via ABC system periplasm, encoded by (livF [STM3560] and livG [STM3561] and livH [STM3563] and livJ [STM3567] and livM [STM3562]) or (livF [STM3560] and livG [STM3561] and livH [STM3563] and livK [STM3564] and livM [STM3562]).
- L-Leucine [periplasm] + H [periplasm] <=> L-Leucine [cytoplasm] + H [cytoplasm]. L leucine reversible transport via proton symport periplasm, encoded by brnQ [STM0399].
- L-Lyxose [periplasm] + H [periplasm] => L-Lyxose [cytoplasm] + H [cytoplasm]. L Lyxose transport via proton symport periplasm, encoded by rhaT [STM4050].
- L-Lactate [periplasm] + H [periplasm] <=> H [cytoplasm] + L-Lactate [cytoplasm]. L lactate reversible transport via proton symport periplasm, encoded by lldP [STM3692].
- 2 H [periplasm] + D-Malate [periplasm] => D-Malate [cytoplasm] + 2 H [cytoplasm]. D Malate transport via proton symport 2 H  periplasm, encoded by dctA [STM3614].
- ATP [cytoplasm] + Maltohexaose [periplasm] + H2O [cytoplasm] => ADP [cytoplasm] + Maltohexaose [cytoplasm] + H [cytoplasm] + Phosphate [cytoplasm]. maltohexaose transport via ABC system periplasm, encoded by malE [STM4229] and malF [STM4228] and malG [STM4227] and malK [STM4230].
- ATP [cytoplasm] + H2O [cytoplasm] + Maltopentaose [periplasm] => H [cytoplasm] + Maltopentaose [cytoplasm] + ADP [cytoplasm] + Phosphate [cytoplasm]. maltopentaose transport via ABC system periplasm, encoded by malE [STM4229] and malF [STM4228] and malG [STM4227] and malK [STM4230].
- ATP [cytoplasm] + Maltotriose [periplasm] + H2O [cytoplasm] => ADP [cytoplasm] + H [cytoplasm] + Maltotriose [cytoplasm] + Phosphate [cytoplasm]. Maltotriose transport via ABC system periplasm (EC 3.6.3), encoded by malE [STM4229] and malF [STM4228] and malG [STM4227] and malK [STM4230].
- ATP [cytoplasm] + Maltotetraose [periplasm] + H2O [cytoplasm] => ADP [cytoplasm] + H [cytoplasm] + Maltotetraose [cytoplasm] + Phosphate [cytoplasm]. maltotetraose transport via ABC system periplasm (EC 3.6.3), encoded by malE [STM4229] and malF [STM4228] and malG [STM4227] and malK [STM4230].
- Maltose [periplasm] + ATP [cytoplasm] + H2O [cytoplasm] => Maltose [cytoplasm] + H [cytoplasm] + ADP [cytoplasm] + Phosphate [cytoplasm]. maltose transport via ABC system periplasm (EC 3.6.3.19), encoded by malE [STM4229] and malF [STM4228] and malG [STM4227] and malK [STM4230].
- L-Malate [periplasm] + 2 H [periplasm] => L-Malate [cytoplasm] + 2 H [cytoplasm]. Malate transport via proton symport 2 H  periplasm, encoded by dctA [STM3614].
- D-Mannose-6-phosphate [periplasm] + 2 Phosphate [cytoplasm] => 2 Phosphate [periplasm] + D-Mannose-6-phosphate [cytoplasm]. Mannose 6 phosphate transport via phosphate antiport periplasm, encoded by uhpT [STM3787].
- ATP [cytoplasm] + D-Methionine [periplasm] + H2O [cytoplasm] => D-Methionine [cytoplasm] + ADP [cytoplasm] + Phosphate [cytoplasm] + H [cytoplasm]. D methionine transport via ABC system periplasm, encoded by yaeE [STM0246] and abc [STM0247] and yaeC [STM0245].
- ATP [cytoplasm] + L-Methionine-Sulfoxide [periplasm] + H2O [cytoplasm] => L-Methionine-Sulfoxide [cytoplasm] + H [cytoplasm] + ADP [cytoplasm] + Phosphate [cytoplasm]. L methionine S oxide transport via ABC system periplasm, no gene assigned.
- ATP [cytoplasm] + L-methionine-R-sulfoxide [periplasm] + H2O [cytoplasm] => L-methionine-R-sulfoxide [cytoplasm] + ADP [cytoplasm] + Phosphate [cytoplasm] + H [cytoplasm]. L methionine R oxide transport via ABC system periplasm, no gene assigned.
- ATP [cytoplasm] + L-Methionine [periplasm] + H2O [cytoplasm] => L-Methionine [cytoplasm] + ADP [cytoplasm] + Phosphate [cytoplasm] + H [cytoplasm]. L methionine transport via ABC system periplasm, encoded by yaeE [STM0246] and abc [STM0247] and yaeC [STM0245].